Homologous recombination - Mycoplasmopsis bovis PG45
KEGG pathway mbv03440
Organism: Mycoplasmopsis bovis PG45 (Prokaryotes > Bacteria > Mycoplasmatota > Mycoplasmopsis)
Derived from the reference map by orthology, which does not show that the pathway is active here.
Class: Genetic Information Processing > Replication and repair

Homologous recombination (HR) is essential for the accurate repair of DNA double-strand breaks (DSBs), potentially lethal lesions. HR takes place in the late S-G2 phase of the cell cycle and involves the generation of a single-stranded region of DNA, followed by strand invasion, formation of a Holliday junction, DNA synthesis using the intact strand as a template, branch migration and resolution. It is investigated that RecA/Rad51 family proteins play a central role. The breast cancer susceptibility protein Brca2 and the RecQ helicase BLM (Bloom syndrome mutated) are tumor suppressors that maintain genome integrity, at least in part, through HR.

[Genes]
- MBOVPG45_0456: single-strand DNA-binding protein [K03111]
- MBOVPG45_0540: putative single-strand DNA-binding protein [K03111]
- recO (MBOVPG45_0525): DNA repair protein RecO [K03584]
- MBOVPG45_0783: putative recombination protein RecR [K06187]
- recA (MBOVPG45_0258): RecA protein [K03553]
- MBOVPG45_0597: Holliday junction DNA helicase [K03550]
- ruvB (MBOVPG45_0596): Holliday junction DNA helicase RuvB [K03551; EC 5.6.2.4]
- MBOVPG45_0626: RecD/TraA family protein [K03581; EC 3.1.11.5]
- MBOVPG45_0868: RecD/TraA family protein [K03581; EC 3.1.11.5]
- dnaE (MBOVPG45_0687): DNA polymerase III, alpha subunit [K02337; EC 2.7.7.7]
- polC (MBOVPG45_0072): DNA polymerase III, alpha subunit, Gram-positive type [K03763; EC 2.7.7.7]
- dnaN (MBOVPG45_0002): DNA polymerase III, beta subunit [K02338; EC 2.7.7.7]
- dnaX (MBOVPG45_0785): DNA polymerase III, gamma and tau subunit [K02343; EC 2.7.7.7]
- holA (MBOVPG45_0364): DNA polymerase III, delta subunit [K02340; EC 2.7.7.7]
- MBOVPG45_0781: DNA polymerase III subunit-like protein [K02341; EC 2.7.7.7]
